One subsystem of EMBL GEMs Rhodovulum sulfidophilum AB26, a genome-scale metabolic model of Rhodovulum sulfidophilum AB26: 7 reactions and 6 genes.
The model file names no subsystems; reactions are grouped by the subsystem or pathway that their identifiers have in BiGG, VMH, KEGG or MetaCyc, so a group may be only a fragment of its pathway.

1. 3  nucleotidase  3  AMP, EC 3.1.3.6
   H2O + 3'-AMP => Adenosine + Phosphate  (cytosol)
   Genes: WP_075787081.1

2. 3  nucleotidase  3  UMP, EC 3.1.3.6
   H2O + 3'-UMP => Phosphate + Uridine  (cytosol)
   Genes: WP_075787081.1

3. 3  nucleotidase  3  cMP, EC 3.1.3.6
   H2O + 3'-cmp => Cytidine + Phosphate  (cytosol)
   Genes: WP_075787081.1

4. 3  nucleotidase  guanosine 3  phosphate, EC 3.1.3.6
   H2O + 3'-GMP => Guanosine + Phosphate  (cytosol)
   Genes: WP_075787081.1

5. Phosphoribosylformylglycinamidine synthase, EC 6.3.5.3
   ATP + N2-Formyl-N1-(5-phospho-D-ribosyl)glycinamide + L-Glutamine + H2O => ADP + 2-(Formamido)-N1-(5-phospho-D-ribosyl)acetamidine + L-Glutamate + 2 H+ + Phosphate  (cytosol)
   Genes: WP_075785630.1 and WP_075785632.1 and WP_075785680.1

6. Phosphoribosylaminoimidazole synthetase, EC 6.3.3.1
   ATP + 2-(Formamido)-N1-(5-phospho-D-ribosyl)acetamidine => ADP + 5-amino-1-(5-phospho-D-ribosyl)imidazole + H+ + Phosphate  (cytosol)
   Genes: WP_075785796.1

7. Uricase, EC 1.7.3.3
   2 H2O + O2 + Urate => Allantoin + CO2 + Hydrogen peroxide  (cytosol)
   Genes: WP_075785160.1

Subsystem: Nucleotides and nucleic acids